Path2Models BMID000000142788: Arginine and proline metabolism
Organism: Bordetella bronchiseptica 253
45 reactions and 56 genes.
The model assigns no subsystems; reactions are grouped by the KEGG pathway of their KEGG reaction, so a group may be only a fragment of its pathway. Arrows are two-way because the pipeline did not curate directions.

1. 2-(Nomega-L-arginino)succinate arginine-lyase (fumarate-forming) (MNXR782_i), EC 4.3.2.1
   L-argininium(1+) + fumarate(2-) ⇌ (N(omega)-L-arginino)succinate(1-)  (intracellular)
   Genes: BN112_0324 or BN112_4546

2. L-Citrulline:L-aspartate ligase (AMP-forming) (MNXR783_i), EC 6.3.4.5
   H(+) + diphosphate(3-) + AMP + (N(omega)-L-arginino)succinate(1-) ⇌ L-citrulline zwitterion + ATP + L-aspartate(1-)  (intracellular)
   Genes: BN112_1529

3. N-acetyl-L-citrulline amidohydrolase (MNXR8886_i), EC 3.5.1.16, 3.5.1.-
   H2O + N-acetyl-L-citrullinate ⇌ L-citrulline zwitterion + acetate  (intracellular)
   Genes: BN112_3631 or BN112_4640

4. N2-Acetyl-L-ornithine amidohydrolase (MNXR437_i), EC 3.5.1.14, 3.5.1.16
   H2O + N(2)-acetyl-L-ornithine zwitterion ⇌ L-ornithinium(1+) + acetate  (intracellular)
   Genes: BN112_3631 or BN112_4640 or BN112_3996

5. L-Arginine amidinohydrolase (MNXR780_i), EC 3.5.3.1
   H2O + L-argininium(1+) ⇌ L-ornithinium(1+) + urea  (intracellular)
   Genes: BN112_2607

6. N2-Acetyl-L-ornithine:L-glutamate N-acetyltransferase (MNXR33559_i), EC 2.3.1.35
   L-ornithinium(1+) + N-acetyl-L-glutamate(2-) ⇌ N(2)-acetyl-L-ornithine zwitterion + L-glutamate  (intracellular)
   Genes: BN112_3996 or BN112_3631 or BN112_4640

7. N2-Acetyl-L-ornithine:2-oxoglutarate aminotransferase (MNXR30610_i), EC 2.6.1.11
   2-oxoglutarate + N(2)-acetyl-L-ornithine zwitterion ⇌ 2-acetamido-5-oxopentanoate + L-glutamate  (intracellular)
   Genes: BN112_3474

8. N-acetyl-L-glutamate-5-semialdehyde:NADP+ 5-oxidoreductase (phosphrylating) (MNXR571_i), EC 1.2.1.38
   H(+) + N-acetyl-L-gamma-glutamyl phosphate(3-) + NADPH ⇌ 2-acetamido-5-oxopentanoate + NADP(+) + phosphate  (intracellular)
   Genes: BN112_4067

9. L-Glutamate:NADP+ oxidoreductase (deaminating) (MNXR33333_i), EC 1.4.1.13, 1.4.1.2, 1.4.1.3, 1.4.1.4
   H2O + NADP(+) + L-glutamate ⇌ H(+) + NH4(+) + 2-oxoglutarate + NADPH  (intracellular)
   Genes: BN112_0462 or BN112_3887 or BN112_1109 or BN112_2402 or BN112_3589 or BN112_3590 or BN112_3700 or BN112_4794

10. L-glutamate:NAD+ oxidoreductase (deaminating) (MNXR32818_i), EC 1.4.1.2, 1.4.1.3, 1.4.1.4
   H2O + NAD(+) + L-glutamate ⇌ H(+) + NADH(2-) + NH4(+) + 2-oxoglutarate  (intracellular)
   Genes: BN112_0462 or BN112_3887 or BN112_1109 or BN112_2402 or BN112_3589 or BN112_3590 or BN112_3700 or BN112_4794

11. L-Ornithine:2-oxo-acid aminotransferase (MNXR32762_i), EC 2.6.1.13
   L-ornithinium(1+) + 2-oxoglutarate ⇌ L-glutamic 5-semialdehyde zwitterion + L-glutamate  (intracellular)
   Genes: BN112_2608

12. L-Glutamate 5-semialdehyde:NAD+ oxidoreductase (MNXR32297_i), EC 1.5.1.12
   H2O + L-glutamic 5-semialdehyde zwitterion + NAD(+) ⇌ 2 H(+) + NADH(2-) + L-glutamate  (intracellular)
   Genes: BN112_1492

13. L-Glutamate:ammonia ligase (ADP-forming) (MNXR32767_i), EC 6.3.1.2
   H(+) + L-glutamine zwitterion + ADP + phosphate ⇌ NH4(+) + ATP + L-glutamate  (intracellular)
   Genes: BN112_0756

14. (S)-1-pyrroline-5-carboxylate:NAD+ oxidoreductase (MNXR32068_i), EC 1.5.1.-, 1.5.1.12
   2 H2O + (S)-1-pyrroline-5-carboxylate + NAD(+) ⇌ H(+) + NADH(2-) + L-glutamate  (intracellular)
   Genes: BN112_1492

15. (S)-1-pyrroline-5-carboxylate:NADP+ oxidoreductase (MNXR32829_i), EC 1.5.1.12
   2 H2O + (S)-1-pyrroline-5-carboxylate + NADP(+) ⇌ H(+) + NADPH + L-glutamate  (intracellular)
   Genes: BN112_1492

16. acetyl-CoA:L-glutamate N-acetyltransferase (MNXR30582_i), EC 2.1.4.1, 2.3.1.1
   H(+) + CoA + N-acetyl-L-glutamate(2-) ⇌ acetyl-CoA(4-) + L-glutamate  (intracellular)
   Genes: BN112_1207 or BN112_3996

17. L-erythro-4-hydroxyglutamate:2-oxoglutarate aminotransferase (MNXR59766_i), EC 2.6.1.1, 2.6.1.23
   2-oxoglutarate + 4-hydroxy-L-glutamate(1-) ⇌ L-glutamate + D-4-hydroxy-2-oxoglutarate  (intracellular)
   Genes: BN112_1109 or BN112_2402 or BN112_3700 or BN112_4794 or BN112_3081 or BN112_3244

18. D-Aspartate:2-oxoglutarate aminotransferase (MNXR59767_i), EC 2.6.1.21
   4-hydroxy-L-glutamate(1-) + oxaloacetate ⇌ D-4-hydroxy-2-oxoglutarate + D-aspartate(1-)  (intracellular)
   Genes: BN112_3081 or BN112_3244 or BN112_1109 or BN112_2402 or BN112_3700 or BN112_4794

19. D-4-Hydroxy-2-oxoglutarate glyoxylate-lyase (MNXR56317_i), EC 4.1.1.3, 4.1.2.14, 4.1.3.16
   pyruvate + glyoxylate ⇌ D-4-hydroxy-2-oxoglutarate  (intracellular)
   Genes: BN112_1889

20. ATP:L-glutamate 5-phosphotransferase (MNXR32778_i), EC 2.7.2.11
   ATP + L-glutamate ⇌ L-gamma-glutamyl phosphate(2-) + ADP  (intracellular)
   Genes: BN112_3106

21. L-glutamate-5-semialdehyde:NADP+ 5-oxidoreductase (phosphorylating) (MNXR2454_i), EC 1.2.1.41
   H(+) + L-gamma-glutamyl phosphate(2-) + NADPH ⇌ L-glutamic 5-semialdehyde zwitterion + NADP(+) + phosphate  (intracellular)
   Genes: BN112_1183

22. L-Proline:NADP+ 5-oxidoreductase (MNXR55820_i), EC 1.5.1.2
   2 H(+) + (S)-1-pyrroline-5-carboxylate + NADPH ⇌ L-proline + NADP(+)  (intracellular)
   Genes: BN112_0202 or BN112_0713 or BN112_1492

23. trans-4-Hydroxy-L-proline:NADP+ 5-oxidoreductase (MNXR3012_i), EC 1.5.1.12, 1.5.1.2
   H(+) + H(+) + NADPH + 1-pyrroline-3-hydroxy-5-carboxylate ⇌ NADP(+) + trans-4-hydroxy-L-proline zwitterion  (intracellular)
   Genes: BN112_0202 or BN112_0713

24. trans-4-Hydroxy-L-proline:NAD+ 5-oxidoreductase (MNXR3011_i), EC 1.5.1.12, 1.5.1.2
   H(+) + H(+) + NADH(2-) + 1-pyrroline-3-hydroxy-5-carboxylate ⇌ NAD(+) + trans-4-hydroxy-L-proline zwitterion  (intracellular)
   Genes: BN112_0202 or BN112_0713

25. trans-4-Hydroxy-L-proline:(acceptor) oxidoreductase (MNXR59472_i), EC 1.5.-.-, 1.5.1.12, 1.5.99.8
   H(+) + FADH2 + 1-pyrroline-3-hydroxy-5-carboxylate ⇌ trans-4-hydroxy-L-proline zwitterion + FAD  (intracellular)
   Genes: BN112_0202 or BN112_0713

26. L-Proline:NAD+ 5-oxidoreductase (MNXR4062_i), EC 1.5.1.2, 1.5.99.8
   H(+) + H(+) + NADH(2-) + (S)-1-pyrroline-5-carboxylate ⇌ L-proline + NAD(+)  (intracellular)
   Genes: BN112_0202 or BN112_0713 or BN112_1492

27. L-1-Pyrroline-3-hydroxy-5-carboxylate:NAD+ oxidoreductase (MNXR26532_i), EC 1.5.1.-, 1.5.1.12
   2 H2O + NAD(+) + 1-pyrroline-3-hydroxy-5-carboxylate ⇌ H(+) + NADH(2-) + 4-hydroxy-L-glutamate(1-)  (intracellular)
   Genes: BN112_1492

28. L-1-Pyrroline-3-hydroxy-5-carboxylate:NADP+ oxidoreductase (MNXR26535_i), EC 1.5.1.12
   2 H2O + NADP(+) + 1-pyrroline-3-hydroxy-5-carboxylate ⇌ H(+) + 4-hydroxy-L-glutamate(1-) + NADPH  (intracellular)
   Genes: BN112_1492

29. L-erythro-4-Hydroxyglutamate:NAD+ oxidoreductase (MNXR54919_i), EC 1.5.1.12, 1.5.99.8
   H2O + L-4-hydroxyglutamate semialdehyde + NAD(+) ⇌ 2 H(+) + NADH(2-) + 4-hydroxy-L-glutamate(1-)  (intracellular)
   Genes: BN112_1492

30. 4-aminobutanal:NAD+ 1-oxidoreductase (MNXR337_i), EC 1.2.1.-, 1.2.1.19, 1.2.1.3
   H2O + 4-ammoniobutanal + NAD(+) ⇌ 2 H(+) + NADH(2-) + 4-aminobutanoate  (intracellular)
   Genes: BN112_1893 or BN112_3460

31. 4-Aminobutyraldehyde:NAD+ oxidoreductase (MNXR14923_i), EC 1.2.1.3
   H2O + 4-ammoniobutanal + NADP(+) ⇌ 2 H(+) + 4-aminobutanoate + NADPH  (intracellular)
   Genes: BN112_1893 or BN112_3460

32. N4-Acetylaminobutanal:NAD+ oxidoreductase (MNXR3689_i), EC 1.2.1.3
   2 H(+) + NADH(2-) + 4-acetamidobutanoate ⇌ 4-acetamidobutanal + H2O + NAD(+)  (intracellular)
   Genes: BN112_1893 or BN112_3460

33. L-proline:(acceptor) oxidoreductase (MNXR56693_i), EC 1.5.99.8
   H(+) + AH2 + (S)-1-pyrroline-5-carboxylate ⇌ L-proline + an oxidized electron acceptor  (intracellular)
   Genes: BN112_1492 or BN112_0202 or BN112_0713

34. R00135 (MNXR59113_i), EC 3.4.11.5
   H2O + a peptide ⇌ L-proline + a peptide  (intracellular)
   Genes: BN112_2912

35. L-ornithine ammonia-lyase (cyclizing; L-proline-forming) (MNXR3985_i), EC 4.3.1.12
   L-ornithinium(1+) ⇌ L-proline + NH4(+)  (intracellular)
   Genes: BN112_1359 or BN112_1868 or BN112_2431 or BN112_3775

36. Urea amidohydrolase (MNXR5297_i), EC 3.5.1.5
   2 H(+) + urea + H2O ⇌ CO(2) + 2 NH4(+)  (intracellular)
   Genes: BN112_4091 or BN112_4093 or BN112_4094

37. L-arginine carboxy-lyase (agmatine-forming) (MNXR778_i), EC 4.1.1.19
   H(+) + L-argininium(1+) ⇌ CO(2) + agmatinium(2+)  (intracellular)
   Genes: BN112_2592

38. Agmatine amidinohydrolase (MNXR558_i), EC 3.5.3.11
   H2O + agmatinium(2+) ⇌ urea + putrescine  (intracellular)
   Genes: BN112_0523 or BN112_2039

39. carboxyspermidine carboxy-lyase (spermidine-forming) (MNXR61034_i), EC 4.1.1.-, 4.1.1.96
   H(+) + carboxyspermidine ⇌ spermidine(3+) + CO(2)  (intracellular)
   Genes: BN112_4285

40. carboxynorspermidine carboxy-lyase (norspermidine-forming) (MNXR61035_i), EC 4.1.1.-, 4.1.1.96
   H(+) + carboxynorspermidine ⇌ CO(2) + bis(3-azaniumylpropyl)azanium  (intracellular)
   Genes: BN112_4285

41. 4-Guanidinobutanamide amidohydrolase (MNXR55041_i), EC 3.5.1.4
   H2O + 4-guanidiniumylbutanamide(1+) ⇌ 4-guanidinobutanoic acid zwitterion + NH4(+)  (intracellular)
   Genes: BN112_0310 or BN112_1002 or BN112_1185 or BN112_2801 or BN112_3442 or BN112_4292

42. L-Glutamine amidohydrolase (MNXR32746_i), EC 1.4.1.13, 1.4.7.1, 3.5.1.2, 3.5.1.38, 4.3.3.6, 6.3.5.4, 6.3.5.5
   H2O + L-glutamine zwitterion ⇌ NH4(+) + L-glutamate  (intracellular)
   Genes: BN112_0756

43. ATP:N-acetyl-L-glutamate 5-phosphotransferase (MNXR382_i), EC 2.7.2.8
   ATP + N-acetyl-L-glutamate(2-) ⇌ N-acetyl-L-gamma-glutamyl phosphate(3-) + ADP  (intracellular)
   Genes: BN112_3902

44. N-Methylimidazolidine-2,4-dione amidohydrolase (ATP-hydrolysing) (MNXR6117_i), EC 3.5.2.14
   2 H(+) + N-carbamoylsarcosinate + ADP + phosphate ⇌ N-methylhydantoin + 2 H2O + ATP  (intracellular)
   Genes: BN112_3098 or BN112_3099 or BN112_4556 or BN112_4557 or BN112_4792 or BN112_4793

45. Creatinine amidohydrolase (MNXR6028_i), EC 3.5.2.10
   creatinine + H2O ⇌ creatine zwitterion  (intracellular)
   Genes: BN112_1927